One subsystem of bin48.fa_assembly.RAST.mdl (vicru93/Community-scale-metabolic-modelling-in-AD), a genome-scale metabolic model of an organism or community that the file does not name: 22 reactions and 38 genes.
The model file names no subsystems; reactions are grouped by the subsystem or pathway that their identifiers have in BiGG, VMH, KEGG or MetaCyc, so a group may be only a fragment of its pathway.

- ATP + L-Aspartate ⇌ ADP + 4-Phospho-L-aspartate in the cytosol. ATP:L-aspartate 4-phosphotransferase (EC 2.7.2.4), encoded by bin48.fa_assembly.RAST.CDS.1760_mRNA and bin48.fa_assembly.RAST.CDS.2409 and bin48.fa_assembly.RAST.CDS.1760. Rhea 23779; KEGG R00480; MetaNetX MNXR96085.
- NADPH + H+ + 4-Phospho-L-aspartate → NADP + Phosphate + L-Aspartate4-semialdehyde in the cytosol. L-Aspartate-4-semialdehyde:NADP+ oxidoreductase (phosphorylating) (EC 1.2.1.11), encoded by bin48.fa_assembly.RAST.CDS.416 and bin48.fa_assembly.RAST.CDS.416_mRNA. Rhea 24287; KEGG R02291; MetaNetX MNXR96039.
- NAD + L-Homoserine ⇌ NADH + H+ + L-Aspartate4-semialdehyde in the cytosol. L-Homoserine:NAD+ oxidoreductase (EC 1.1.1.3), encoded by bin48.fa_assembly.RAST.CDS.2409. Rhea 15760; KEGG R01773; MetaNetX MNXR100735.
- NADP + L-Homoserine ⇌ NADPH + H+ + L-Aspartate4-semialdehyde in the cytosol. L-Homoserine:NADP+ oxidoreductase (EC 1.1.1.3), encoded by bin48.fa_assembly.RAST.CDS.2409. Rhea 15763, 15759; KEGG R01775; MetaNetX MNXR100734.
- ATP + L-Homoserine → ADP + H+ + O-Phospho-L-homoserine in the cytosol. ATP:L-homoserine O-phosphotransferase (EC 2.7.1.39), encoded by bin48.fa_assembly.RAST.CDS.2408_mRNA and bin48.fa_assembly.RAST.CDS.2408. Rhea 13988; KEGG R01771; MetaNetX MNXR100737.
- H2O + O-Phospho-L-homoserine → Phosphate + L-Threonine in the cytosol. O-phospho-L-homoserine phosphate-lyase (adding water;L-threonine-forming) (EC 4.2.3.1, 4.2.99.2), encoded by bin48.fa_assembly.RAST.CDS.2407_mRNA and bin48.fa_assembly.RAST.CDS.2407. Rhea 10843, 10841; KEGG R01466; MetaNetX MNXR104846.
- NAD + L-Threonine ⇌ NADH + H+ + L-2-Amino-acetoacetate in the cytosol. L-Threonine:NAD+ oxidoreductase (EC 1.1.1.103), encoded by bin48.fa_assembly.RAST.CDS.1228. Rhea 13162, 13164; KEGG R01465; MetaNetX MNXR103402.
- L-Threonine ⇌ Glycine + Acetaldehyde in the cytosol. L-threonine acetaldehyde-lyase (glycine-forming) (EC 4.1.2.5), encoded by bin48.fa_assembly.RAST.CDS.423 and bin48.fa_assembly.RAST.CDS.423_mRNA. Rhea 19628, 19626; KEGG R00751; MetaNetX MNXR104833.
- H2O + Glycine + 5-10-Methylenetetrahydrofolate ⇌ L-Serine + Tetrahydrofolate in the cytosol. 5,10-Methylenetetrahydrofolate:glycine hydroxymethyltransferase (EC 2.1.2.1), encoded by bin48.fa_assembly.RAST.CDS.921_mRNA and bin48.fa_assembly.RAST.CDS.921. Rhea 15484; KEGG R00945; MetaNetX MNXR139018, MNXR141852.
- L-Serine → NH3 + Pyruvate in the cytosol. L-serine ammonia-lyase (EC 4.3.1.17, 4.3.1.19), encoded by bin48.fa_assembly.RAST.CDS.729. Rhea 19172, 19170; KEGG R00220; MetaNetX MNXR104339.
- Glyoxalate + L-Serine ⇌ Glycine + Hydroxypyruvate in the cytosol. L-Serine:glyoxylate aminotransferase (EC 2.6.1.45), encoded by bin48.fa_assembly.RAST.CDS.1879 and bin48.fa_assembly.RAST.CDS.1879_mRNA. Rhea 19128; KEGG R00588; MetaNetX MNXR104361.
- Glycine + H+ + Lipoylprotein → CO2 + S-Aminomethyldihydrolipoylprotein in the cytosol. glycine:lipoylprotein oxidoreductase (decarboxylating and acceptor-aminomethylating) (EC 1.4.4.2), encoded by bin48.fa_assembly.RAST.CDS.1570 and bin48.fa_assembly.RAST.CDS.1570_mRNA. KEGG R03425; MetaNetX MNXR100067.
- Tetrahydrofolate + S-Aminomethyldihydrolipoylprotein → NH3 + 5-10-Methylenetetrahydrofolate + Dihydrolipolprotein in the cytosol. S-aminomethyldihydrolipoylprotein:(6S)-tetrahydrofolate aminomethyltransferase (ammonia-forming) (EC 2.1.2.10), encoded by bin48.fa_assembly.RAST.CDS.2017 and bin48.fa_assembly.RAST.CDS.2355 and bin48.fa_assembly.RAST.CDS.2355_mRNA and bin48.fa_assembly.RAST.CDS.2017_mRNA. Rhea 16948; KEGG R04125; MetaNetX MNXR139249, MNXR142211.
- NAD + Dihydrolipolprotein ⇌ NADH + H+ + Lipoylprotein in the cytosol. dihydrolipoylprotein:NAD+ oxidoreductase (EC 1.8.1.4), encoded by bin48.fa_assembly.RAST.CDS.2228_mRNA and bin48.fa_assembly.RAST.CDS.2228. KEGG R03815; MetaNetX MNXR100069.
- L-Allothreonine ⇌ Glycine + Acetaldehyde in the cytosol. L-Allothreonine acetaldehyde-lyase (EC 4.1.2.48, 4.1.2.49, 4.1.2.5), encoded by bin48.fa_assembly.RAST.CDS.423 and bin48.fa_assembly.RAST.CDS.423_mRNA. Rhea 26212, 26210; KEGG R06171; MetaNetX MNXR104834.
- Acetyl-CoA + Glycine → CoA + L-2-Amino-acetoacetate in the cytosol. Acetyl-CoA:glycine C-acetyltransferase (EC 2.3.1.29), encoded by bin48.fa_assembly.RAST.CDS.1224_mRNA and bin48.fa_assembly.RAST.CDS.1225 and bin48.fa_assembly.RAST.CDS.1225_mRNA and bin48.fa_assembly.RAST.CDS.1224. Rhea 20739; KEGG R00371; MetaNetX MNXR100313.
- Glycine + H+ + Succinyl-CoA → CoA + CO2 + 5-Aminolevulinate in the cytosol. Succinyl-CoA:glycine C-succinyl-transferase(decarboxylating) (EC 2.3.1.37), no gene assigned. Rhea 12924, 12922; KEGG R00830; MetaNetX MNXR95695.
- L-Threonine → NH3 + 2-Oxobutyrate in the cytosol. L-threonine ammonia-lyase (2-oxobutanoate-forming) (EC 4.3.1.19), no gene assigned. Rhea 22109, 22111; KEGG R00996; MetaNetX MNXR104714.
- NAD + 3-Phosphoglycerate ⇌ NADH + H+ + 3-Phosphonooxypyruvate in the cytosol. 3-Phospho-D-glycerate:NAD+ 2-oxidoreductase (EC 1.1.1.95), encoded by bin48.fa_assembly.RAST.CDS.2352_mRNA and bin48.fa_assembly.RAST.CDS.2352. Rhea 12644; KEGG R01513; MetaNetX MNXR102527, MNXR132639.
- 2-Oxoglutarate + phosphoserine ⇌ L-Glutamate + 3-Phosphonooxypyruvate in the cytosol. 3-Phosphoserine:2-oxoglutarate aminotransferase (EC 2.6.1.52), encoded by bin48.fa_assembly.RAST.CDS.2353_mRNA and bin48.fa_assembly.RAST.CDS.2353. Rhea 14332; KEGG R04173; MetaNetX MNXR103225.
- D-Serine → NH3 + Pyruvate in the cytosol. D-serine ammonia-lyase (EC 4.3.1.18), encoded by bin48.fa_assembly.RAST.CDS.362. Rhea 13978, 13980; KEGG R00221; MetaNetX MNXR104338.
- NAD + Choline ⇌ NADH + H+ + Betaine aldehyde in the cytosol. choline dehydrogenase (EC 1.1.1.1), encoded by bin48.fa_assembly.RAST.CDS.2129 and bin48.fa_assembly.RAST.CDS.1068_mRNA and bin48.fa_assembly.RAST.CDS.1068 and bin48.fa_assembly.RAST.CDS.2129_mRNA. Rhea 33052, 33054; KEGG R08557; MetaNetX MNXR96697.

Subsystem: Glycine, serine and threonine metabolism